Selenocompound metabolism in Bacillus amyloliquefaciens subsp. plantarum CAU B946
Subsystem of Path2Models BMID000000140724, a genome-scale metabolic model of Bacillus amyloliquefaciens subsp. plantarum CAU B946. It holds 10 reactions and 13 genes.
The model assigns no subsystems; reactions are grouped by the KEGG pathway of their KEGG reaction, so a group may be only a fragment of its pathway. Arrows are two-way because the pipeline did not curate directions.

1. Hydrogen selenide:NADP+ oxidoreductase, EC 1.8.1.2, 1.8.1.9
   2 H(+) + 3 H2O + 3 NADP(+) + hydrogen selenide <-> 5 H(+) + selenous acid + 3 NADPH  (intracellular)
   Genes: BACAU_0291 or BACAU_2119 or BACAU_2944 or BACAU_3229

2. L-selenocysteine selenide-lyase (L-alanine-forming), EC 4.4.1.16
   H(+) + L-alanine zwitterion + an oxidized electron acceptor + hydrogen selenide <-> AH2 + L-selenocysteine zwitterion  (intracellular)
   Genes: BACAU_3003

3. O-phosphorylhomoserine:selenocysteine Se-(3-amino-3-carboxypropyl)transferase, EC 2.5.1.-, 2.5.1.48
   H(+) + O-phosphonato-L-homoserine(2-) + L-selenocysteine zwitterion <-> H(+) + L-selenocystathionine + phosphate  (intracellular)
   Genes: BACAU_1154

4. O4-succinyl-L-homoserine:L-selenocysteine Se-(3-amino-3-carboxypropyl)transferase, EC 2.5.1.48
   H(+) + L-selenocystathionine + succinate(2-) <-> L-selenocysteine zwitterion + O-succinyl-L-homoserinate(1-)  (intracellular)
   Genes: BACAU_1154

5. Selenocystathionine L-homocysteine-lyase (deaminating), EC 4.4.1.8
   2 H(+) + NH4(+) + pyruvate + selenohomocysteine <-> 2 H(+) + L-selenocystathionine + H2O  (intracellular)
   Genes: BACAU_1155 or BACAU_2449 or BACAU_2881

6. ATP:selenate adenylyltransferase, EC 2.7.7.4
   2 H(+) + selenic acid + ATP <-> 2 H(+) + diphosphate(3-) + adenosine 5'-phosphoselenate  (intracellular)
   Genes: BACAU_1513

7. Selenomethionine:tRNAMet ligase (AMP-forming), EC 6.1.1.10
   diphosphate(3-) + AMP + Sem-tRNA(Met) <-> L-selenomethionine + ATP + tRNA(Met)  (intracellular)
   Genes: BACAU_0039

8. 5-methyltetrahydropteroyltri-L-glutamate:L-selenohomocysteine Se-methyltransferase, EC 2.1.1.13, 2.1.1.14
   5 H(+) + L-selenomethionine + tetrahydropteroyltri-L-glutamate(4-) <-> 5 H(+) + selenohomocysteine + 5-methyltetrahydropteroyltri-L-glutamate(4-)  (intracellular)
   Genes: BACAU_1281 or BACAU_3634

9. Se-methyl-L-selenocysteine methaneselenol-lyase (deaminating; pyruvate-forming), EC 4.4.1.16
   H2O + Se-methyl-L-selenocysteine zwitterion <-> NH4(+) + pyruvate + methylselenol  (intracellular)
   Genes: BACAU_3003

10. methaneselenol:NADP+ oxidoreductase, EC 1.8.1.9
   2 H2O + 2 NADP(+) + methylselenol <-> 2 H(+) + Methylselenic acid + 2 NADPH  (intracellular)
   Genes: BACAU_0291 or BACAU_2119 or BACAU_2944 or BACAU_3229

Genes: BACAU_0291, BACAU_2119, BACAU_2944, BACAU_3229, BACAU_0039, BACAU_1154, BACAU_3003, BACAU_1513, BACAU_1155, BACAU_2449, BACAU_2881, BACAU_1281, BACAU_3634